Pyruvate metabolism in Streptococcus uberis (strain ATCC BAA-854 / 0140J)
Subsystem of Path2Models BMID000000141797, a genome-scale metabolic model of Streptococcus uberis (strain ATCC BAA-854 / 0140J). It holds 33 reactions and 44 genes.
The model assigns no subsystems; reactions are grouped by the KEGG pathway of their KEGG reaction, so a group may be only a fragment of its pathway. Arrows are two-way because the pipeline did not curate directions.

1. Acetyl-CoA:acetyl-CoA C-acetyltransferase (MNXR341_i), EC 2.3.1.16, 2.3.1.9
   CoA + acetoacetyl-CoA(4-) <-> 2 acetyl-CoA(4-)  (intracellular)
   Genes: SUB1394 or SUB1804
   KEGG R00238

2. acetyl-CoA:enzyme N6-(dihydrolipoyl)lysine S-acetyltransferase (MNXR15075_i), EC 2.3.1.12
   dihydrolipoylprotein + acetyl-CoA(4-) <-> CoA + [Dihydrolipoyllysine-residue acetyltransferase] S-acetyldihydrolipoyllysine  (intracellular)
   Genes: SUB1101 or SUB1100 or SUB1102 or SUB1103
   KEGG R02569

3. R03270 (MNXR59470_i), EC 1.2.4.1
   H(+) + [Dihydrolipoyllysine-residue acetyltransferase] S-acetyldihydrolipoyllysine + Thiamine diphosphate <-> 2-Hydroxyethyl-ThPP + Enzyme N6-(lipoyl)lysine  (intracellular)
   Genes: SUB1102 or SUB1103 or SUB1100 or SUB1101
   KEGG R03270

4. pyruvate:thiamin diphosphate acetaldehydetransferase (decarboxylating) (MNXR59103_i), EC 1.2.4.1, 2.2.1.6, 4.1.1.1
   H(+) + H(+) + pyruvate + Thiamine diphosphate <-> CO(2) + 2-Hydroxyethyl-ThPP  (intracellular)
   Genes: SUB1102 or SUB1103 or SUB1113 or SUB1100 or SUB1101 or MetaCyc_GJ7D_1139_MONOMER or MetaCyc_GJ7D_1140_MONOMER
   KEGG R00014

5. ATP:oxaloacetate carboxy-lyase (transphosphorylating;phosphoenolpyruvate-forming) (MNXR4383_i), EC 4.1.1.49
   CO(2) + ADP + phosphoenolpyruvate <-> ATP + oxaloacetate  (intracellular)
   Genes: SUB1583 or SUB0602
   KEGG R00341

6. phosphate:oxaloacetate carboxy-lyase (adding phosphate;phosphoenolpyruvate-forming) (MNXR4381_i), EC 4.1.1.31
   H(+) + oxaloacetate + phosphate <-> CO(2) + H2O + phosphoenolpyruvate  (intracellular)
   Genes: SUB0602 or SUB1583
   KEGG R00345

7. oxaloacetate carboxy-lyase (pyruvate-forming) (MNXR3932_i), EC 1.1.1.38, 1.1.1.40, 4.1.1.-, 4.1.1.3
   H(+) + oxaloacetate <-> CO(2) + pyruvate  (intracellular)
   Genes: SUB1584 or SUB1591 or MetaCyc_GJ7D_1624_MONOMER
   KEGG R00217, R00219

8. (S)-malate:NAD+ oxidoreductase (decarboxylating) (MNXR3470_i), EC 1.1.1.38, 1.1.1.39, 1.1.1.40, 4.1.1.3
   NAD(+) + (S)-malate <-> NADH(2-) + CO(2) + pyruvate  (intracellular)
   Genes: SUB0825
   KEGG R00214

9. pyruvate:ferredoxin 2-oxidoreductase (CoA-acetylating) (MNXR56605_i), EC 1.2.7.-, 1.2.7.1
   H(+) + CO(2) + reduced ferredoxin + acetyl-CoA(4-) <-> CoA + oxidized ferredoxin + pyruvate  (intracellular)
   Genes: SUB0160 or SUB1100 or SUB1101 or SUB1102 or SUB1103 or SUB1568
   KEGG R01196

10. (S)-Lactate:NAD+ oxidoreductase (MNXR3215_i), EC 1.1.1.27
   H(+) + NADH(2-) + pyruvate <-> (S)-lactate + NAD(+)  (intracellular)
   Genes: SUB0879 or MetaCyc_GJ7D_919_MONOMER
   KEGG R00703

11. (S)-Lactate:ferricytochrome-c 2-oxidoreductase (MNXR3190_i), EC 1.1.2.3
   2 H(+) + pyruvate + 2 ferrocytochrome c <-> (S)-lactate + 2 ferricytochrome c  (intracellular)
   Genes: SUB0879
   KEGG R00196

12. (S)-Lactate:oxaloacetate oxidoreductase (MNXR6946_i), EC 1.1.99.7
   pyruvate + (S)-malate <-> (S)-lactate + oxaloacetate  (intracellular)
   Genes: SUB0879
   KEGG R01447

13. GTP:oxaloacetate carboxy-lyase (adding GTP;phosphoenolpyruvate-forming) (MNXR55831_i), EC 4.1.1.32
   H(+) + oxaloacetate + GTP <-> CO(2) + GDP(2-) + phosphoenolpyruvate  (intracellular)
   Genes: SUB0602 or SUB1583
   KEGG R00431

14. ITP:oxaloacetate carboxy-lyase (adding ITP; phosphoenolpyruvate-forming) (MNXR57656_i), EC 4.1.1.32, 4.1.1.49
   H(+) + CO(2) + phosphoenolpyruvate + IDP <-> ITP(3-) + oxaloacetate  (intracellular)
   Genes: SUB0602 or SUB1583
   KEGG R00726

15. Pyruvate:carbon-dioxide ligase (ADP-forming) (MNXR4112_i), EC 6.4.1.1
   pyruvate + ATP + bicarbonate <-> H(+) + oxaloacetate + ADP + phosphate  (intracellular)
   Genes: SUB1584 or SUB1591
   KEGG R00344

16. (S)-malate:NAD+ oxidoreductase (MNXR3464_i), EC 1.1.1.299, 1.1.1.37, 1.1.1.38
   H(+) + NADH(2-) + oxaloacetate <-> NAD(+) + (S)-malate  (intracellular)
   Genes: MetaCyc_GJ7D_919_MONOMER
   KEGG R00342

17. (S)-malate hydro-lyase (fumarate-forming) (MNXR2338_i), EC 4.2.1.2
   H2O + fumarate(2-) <-> (S)-malate  (intracellular)
   KEGG R01082

18. enzyme N6-(dihydrolipoyl)lysine:NAD+ oxidoreductase (MNXR60456_i), EC 1.8.1.4
   H(+) + NADH(2-) + Enzyme N6-(lipoyl)lysine <-> dihydrolipoylprotein + NAD(+)  (intracellular)
   Genes: SUB1100 or SUB1101 or SUB1102 or SUB1103
   KEGG R07618

19. acetaldehyde:NAD+ oxidoreductase (CoA-acetylating) (MNXR353_i), EC 1.2.1.10
   H(+) + NADH(2-) + acetyl-CoA(4-) <-> CoA + acetaldehyde + NAD(+)  (intracellular)
   Genes: SUB0063 or MetaCyc_GJ7D_82_MONOMER
   KEGG R00228

20. (R)-Lactate:NAD+ oxidoreductase (MNXR3212_i), EC 1.1.1.28
   H(+) + NADH(2-) + pyruvate <-> (R)-lactate + NAD(+)  (intracellular)
   Genes: MetaCyc_GJ7D_490_MONOMER
   KEGG R00704

21. (R)-S-Lactoylglutathione hydrolase (MNXR2772_i), EC 3.1.2.6
   H(+) + (R)-lactate + glutathione <-> (R)-S-lactoylglutathionate(1-) + H2O  (intracellular)
   Genes: MetaCyc_GJ7D_668_MONOMER
   KEGG R01736

22. (R)-S-Lactoylglutathione methylglyoxal-lyase (isomerizing) (MNXR3231_i), EC 4.4.1.5
   methylglyoxal + glutathione <-> (R)-S-lactoylglutathionate(1-)  (intracellular)
   Genes: SUB0526 or SUB0566 or MetaCyc_GJ7D_568_MONOMER
   KEGG R02530

23. ATP:pyruvate 2-O-phosphotransferase (MNXR4545_i), EC 2.7.1.40
   pyruvate + ATP <-> H(+) + ADP + phosphoenolpyruvate  (intracellular)
   Genes: SUB1000 or SUB1084 or MetaCyc_GJ7D_1038_MONOMER
   KEGG R00200

24. ATP:pyruvate,phosphate phosphotransferase (MNXR4389_i), EC 2.7.9.1
   pyruvate + ATP + phosphate <-> H(+) + diphosphate(3-) + AMP + phosphoenolpyruvate  (intracellular)
   Genes: SUB1519 or MetaCyc_GJ7D_1560_MONOMER
   KEGG R00206

25. NTP:pyruvate O2-phosphotransferase (MNXR15015_i), EC 2.7.1.40
   pyruvate + ribonucleoside triphosphate <-> ribonucleoside diphosphate + phosphoenolpyruvate  (intracellular)
   Genes: SUB1000
   KEGG R02320

26. ATP:pyruvate,water phosphotransferase (MNXR4414_i), EC 2.7.9.2
   H2O + pyruvate + ATP <-> 2 H(+) + AMP + phosphoenolpyruvate + phosphate  (intracellular)
   Genes: SUB1000
   KEGG R00199

27. diphosphate:acetate phosphotransferase (MNXR8294_i), EC 2.7.2.12
   acetyl phosphate(2-) + phosphate <-> diphosphate(3-) + acetate  (intracellular)
   Genes: SUB0126
   KEGG R00320

28. ATP:acetate phosphotransferase (MNXR390_i), EC 2.7.2.1, 2.7.2.15
   acetyl phosphate(2-) + ADP <-> acetate + ATP  (intracellular)
   Genes: SUB0126 or MetaCyc_GJ7D_160_MONOMER
   KEGG R00315

29. Acetyl phosphate phosphohydrolase (MNXR461_i), EC 3.6.1.7
   H2O + acetyl phosphate(2-) <-> H(+) + acetate + phosphate  (intracellular)
   Genes: SUB0394
   KEGG R00317

30. Acetyl-CoA:formate C-acetyltransferase (MNXR4175_i), EC 1.97.1.4, 2.3.1.54
   CoA + pyruvate <-> acetyl-CoA(4-) + formate  (intracellular)
   Genes: SUB0160 or SUB1568 or SUB1100 or SUB1101 or SUB1102 or SUB1103 or MetaCyc_GJ7D_194_MONOMER or MetaCyc_GJ7D_1608_MONOMER
   KEGG R00212

31. acetyl-CoA:phosphate acetyltransferase (MNXR4502_i), EC 2.3.1.8
   CoA + acetyl phosphate(2-) <-> acetyl-CoA(4-) + phosphate  (intracellular)
   Genes: SUB0855 or MetaCyc_GJ7D_895_MONOMER
   KEGG R00230

32. Acetyl-CoA:carbon-dioxide ligase (ADP-forming) (MNXR358_i), EC 6.4.1.2
   H(+) + malonyl-CoA(5-) + ADP + phosphate <-> acetyl-CoA(4-) + ATP + bicarbonate  (intracellular)
   Genes: SUB1490 or SUB1491 or SUB1492 or SUB1494
   KEGG R00742

33. Succinate:ubiquinone oxidoreductase (MNXR35686_i), EC 1.3.5.1
   succinate(2-) + Ubiquinone <-> Ubiquinol + fumarate(2-)  (intracellular)
   Genes: SUB0908 or SUB1360
   KEGG R02164